Acyl-CoA hydrolysis in Homo sapiens
Subsystem of blankName (QuantitativeBiology/ai-hackathon-humangem), a genome-scale metabolic model of Homo sapiens. It holds 68 reactions and 9 genes.

1. Propanoyl-CoA hydrolase (MAR00154), EC 3.1.2.2
   H2O + propanoyl-CoA -> CoA + H+ + propanoate  (cytosol)
   Genes: ACOT7
   Evidence: PMID 11013297, 11013297

2. Lauroyl-CoA hydrolase (MAR00189), EC 3.1.2.2
   H2O + lauroyl-CoA -> CoA + H+ + lauric acid  (cytosol)
   Genes: ACOT1 or ACOT7 or BAAT or ACOT13

3. Tridecanoyl-CoA hydrolase (MAR00193), EC 3.1.2.2
   H2O + tridecanoyl-CoA -> CoA + H+ + tridecylic acid  (cytosol)
   Genes: ACOT1 or ACOT7 or BAAT or ACOT13

4. Myristoyl-CoA hydrolase (MAR00197), EC 3.1.2.2
   H2O + myristoyl-CoA -> CoA + H+ + myristic acid  (cytosol)
   Genes: ACOT1 or ACOT7 or BAAT or ACOT13 or THEM4

5. (9E)-tetradecenoyl-CoA hydrolase (MAR00201), EC 3.1.2.2
   (9E)-tetradecenoyl-CoA + H2O -> (9E)-tetradecenoic acid + CoA + H+  (cytosol)
   Genes: ACOT1 or ACOT7 or BAAT or ACOT13 or THEM4

6. (7Z)-tetradecenoyl-CoA hydrolase (MAR00206), EC 3.1.2.2
   (7Z)-tetradecenoyl-CoA + H2O -> (7Z)-tetradecenoic acid + CoA + H+  (cytosol)
   Genes: ACOT1 or ACOT7 or BAAT or ACOT13 or THEM4

7. 5-tetradecenoyl-CoA hydrolase (MAR00210), EC 3.1.2.2
   5-tetradecenoyl-CoA + H2O -> CoA + H+ + physeteric acid  (cytosol)
   Genes: ACOT1 or ACOT7 or BAAT or ACOT13 or THEM4

8. Pentadecanoyl-CoA hydrolase (MAR00214), EC 3.1.2.2
   H2O + pentadecanoyl-CoA -> CoA + H+ + pentadecylic acid  (cytosol)
   Genes: ACOT1 or ACOT7 or BAAT or ACOT13 or THEM4

9. Palmitoyl-CoA hydrolase (MAR00223), EC 3.1.2.2
   H2O + palmitoyl-CoA -> CoA + H+ + palmitate  (cytosol)
   Genes: ACOT1 or ACOT7 or BAAT or ACOT13 or THEM4

10. Palmitoleoyl-CoA hydrolase (MAR00230), EC 3.1.2.2
   H2O + palmitoleoyl-CoA -> CoA + H+ + palmitolate  (cytosol)
   Genes: ACOT1 or ACOT7 or BAAT or ACOT13 or THEM4

11. 7-hexadecenoyl-CoA hydrolase (MAR00234), EC 3.1.2.2
   7-hexadecenoyl-CoA + H2O -> 7-palmitoleic acid + CoA + H+  (cytosol)
   Genes: ACOT1 or ACOT7 or BAAT or ACOT13 or THEM4

12. Heptadecanoyl-CoA hydrolase (MAR00238), EC 3.1.2.2
   H2O + heptadecanoyl-CoA -> CoA + H+ + margaric acid  (cytosol)
   Genes: ACOT1 or ACOT7 or BAAT or ACOT13 or THEM4

13. (10Z)-heptadecenoyl-CoA hydrolase (MAR00242), EC 3.1.2.2
   (10Z)-heptadecenoyl-CoA + H2O -> (10Z)-heptadecenoic acid + CoA + H+  (cytosol)
   Genes: ACOT1 or ACOT7 or BAAT or ACOT13 or THEM4

14. 9-heptadecenoyl-CoA hydrolase (MAR00246), EC 3.1.2.2
   9-heptadecenoyl-CoA + H2O -> 9-heptadecylenic acid + CoA + H+  (cytosol)
   Genes: ACOT1 or ACOT7 or BAAT or ACOT13 or THEM4

15. Stearoyl-CoA hydrolase (MAR00250), EC 3.1.2.2
   H2O + stearoyl-CoA -> CoA + H+ + stearate  (cytosol)
   Genes: ACOT1 or ACOT7 or BAAT or ACOT13 or THEM4
   Evidence: PMID 10092594, 9153233, 16103133, 16940157, 16103133, 16940157, 10578051, 16103133, 16940157, 16103133, 16940157, 16103133, 16940157, 16940157

16. (13Z)-octadecenoyl-CoA hydrolase (MAR00256), EC 3.1.2.2
   (13Z)-octadecenoyl-CoA + H2O -> (13Z)-octadecenoic acid + CoA + H+  (cytosol)
   Genes: ACOT1 or ACOT7 or BAAT or ACOT13 or THEM4

17. Cis-vaccenoyl-CoA hydrolase (MAR00260), EC 3.1.2.2
   cis-vaccenoyl-CoA + H2O -> cis-vaccenic acid + CoA + H+  (cytosol)
   Genes: ACOT1 or ACOT7 or BAAT or ACOT13 or THEM4

18. Oleoyl-CoA hydrolase (MAR00264), EC 3.1.2.2
   H2O + oleoyl-CoA -> CoA + H+ + oleate  (cytosol)
   Genes: ACOT1 or ACOT7 or BAAT or ACOT13 or THEM4

19. (9E)-octadecenoyl-CoA hydrolase (MAR00268), EC 3.1.2.2
   (9E)-octadecenoyl-CoA + H2O -> CoA + elaidate + H+  (cytosol)
   Genes: ACOT1 or ACOT7 or BAAT or ACOT13 or THEM4

20. (7Z)-octadecenoyl-CoA hydrolase (MAR00272), EC 3.1.2.2
   (7Z)-octadecenoyl-CoA + H2O -> (7Z)-octadecenoic acid + CoA + H+  (cytosol)
   Genes: ACOT1 or ACOT7 or BAAT or ACOT13 or THEM4

21. (6Z,9Z)-octadecadienoyl-CoA hydrolase (MAR00276), EC 3.1.2.2
   (6Z,9Z)-octadecadienoyl-CoA + H2O -> (6Z,9Z)-octadecadienoic acid + CoA + H+  (cytosol)
   Genes: ACOT1 or ACOT7 or BAAT or ACOT13 or THEM4

22. Nonadecanoyl-CoA hydrolase (MAR00280), EC 3.1.2.2
   H2O + nonadecanoyl-CoA -> CoA + H+ + nonadecylic acid  (cytosol)
   Genes: ACOT1 or BAAT or ACOT6

23. Eicosanoyl-CoA hydrolase (MAR00284), EC 3.1.2.2
   eicosanoyl-CoA + H2O -> CoA + eicosanoate + H+  (cytosol)
   Genes: ACOT1 or BAAT or ACOT6
   Evidence: PMID 10092594, 9153233, 16103133, 16940157, 16103133, 16940157, 10578051, 16103133, 16940157, 16103133, 16940157, 16103133, 16940157, 16940157

24. (13Z)-eicosenoyl-CoA hydrolase (MAR00290), EC 3.1.2.2
   (13Z)-eicosenoyl-CoA + H2O -> (13Z)-eicosenoic acid + CoA + H+  (cytosol)
   Genes: ACOT1 or BAAT or ACOT6

25. (11Z)-eicosenoyl-CoA hydrolase (MAR00294), EC 3.1.2.2
   (11Z)-eicosenoyl-CoA + H2O -> cis-gondoic acid + CoA + H+  (cytosol)
   Genes: ACOT1 or BAAT or ACOT6

26. 9-eicosenoyl-CoA hydrolase (MAR00298), EC 3.1.2.2
   9-eicosenoyl-CoA + H2O -> 9-eicosenoic acid + CoA + H+  (cytosol)
   Genes: ACOT1 or BAAT or ACOT6

27. (8Z,11Z)-eicosadienoyl-CoA hydrolase (MAR00302), EC 3.1.2.2
   (8Z,11Z)-eicosadienoyl-CoA + H2O -> 8,11-eicosadienoic acid + CoA + H+  (cytosol)
   Genes: ACOT1 or BAAT or ACOT6

28. (5Z,8Z,11Z)-eicosatrienoyl-CoA hydrolase (MAR00306), EC 3.1.2.2
   (5Z,8Z,11Z)-eicosatrienoyl-CoA + H2O -> CoA + H+ + mead acid  (cytosol)
   Genes: ACOT1 or BAAT or ACOT6

29. Heneicosanoyl-CoA hydrolase (MAR00310), EC 3.1.2.2
   H2O + heneicosanoyl-CoA -> CoA + H+ + heneicosanoic acid  (cytosol)
   Genes: BAAT or ACOT6

30. Docosanoyl-CoA hydrolase (MAR00314), EC 3.1.2.2
   docosanoyl-CoA + H2O -> behenic acid + CoA + H+  (cytosol)
   Genes: BAAT or ACOT6
   Evidence: PMID 10092594, 9153233, 16103133, 16940157, 16103133, 16940157, 10578051, 16103133, 16940157, 16103133, 16940157, 16103133, 16940157, 16940157

31. (13Z)-docosenoyl-CoA hydrolase (MAR00320), EC 3.1.2.2
   (13Z)-docosenoyl-CoA + H2O -> cis-erucic acid + CoA + H+  (cytosol)
   Genes: BAAT or ACOT6

32. (11Z)-docosenoyl-CoA hydrolase (MAR00324), EC 3.1.2.2
   (11Z)-docosenoyl-CoA + H2O -> cis-cetoleic acid + CoA + H+  (cytosol)
   Genes: BAAT or ACOT6

33. Tricosanoyl-CoA hydrolase (MAR00328), EC 3.1.2.2
   H2O + tricosanoyl-CoA -> CoA + H+ + tricosanoic acid  (cytosol)
   Genes: BAAT or ACOT6

34. Tetracosenoyl-CoA hydrolase (MAR00332), EC 3.1.2.2
   H2O + tetracosanoyl-CoA -> CoA + H+ + lignocerate  (cytosol)
   Genes: BAAT or ACOT6
   Evidence: PMID 10092594, 9153233, 16103133, 16940157, 16103133, 16940157, 10578051, 16103133, 16940157, 16103133, 16940157, 16103133, 16940157, 16940157

35. (15Z)-tetracosenoyl-CoA hydrolase (MAR00338), EC 3.1.2.2
   (15Z)-tetracosenoyl-CoA + H2O -> CoA + H+ + nervonic acid  (cytosol)
   Genes: BAAT or ACOT6

36. Hexacosanoyl-CoA hydrolase (MAR00342), EC 3.1.2.2
   H2O + hexacosanoyl-CoA -> cerotic acid + CoA + H+  (cytosol)
   Genes: BAAT or ACOT6

37. Hexacosenoyl-CoA hydrolase (MAR00346), EC 3.1.2.2
   H2O + hexacosenoyl-CoA -> CoA + H+ + ximenic acid  (cytosol)
   Genes: BAAT or ACOT6

38. Linolenoyl-CoA hydrolase (MAR00350), EC 3.1.2.2
   H2O + linolenoyl-CoA -> CoA + H+ + linolenate  (cytosol)
   Genes: ACOT1 or ACOT7 or BAAT

39. (6Z,9Z,12Z,15Z)-octadecatetraenoyl-CoA hydrolase (MAR00354), EC 3.1.2.2
   (6Z,9Z,12Z,15Z)-octadecatetraenoyl-CoA + H2O -> CoA + H+ + stearidonic acid  (cytosol)
   Genes: ACOT1 or ACOT7 or BAAT

40. (8Z,11Z,14Z,17Z)-eicosatetraenoyl-CoA hydrolase (MAR00358), EC 3.1.2.2
   (8Z,11Z,14Z,17Z)-eicosatetraenoyl-CoA + H2O -> CoA + H+ + omega-3-arachidonic acid  (cytosol)
   Genes: ACOT1 or BAAT or ACOT6

41. (5Z,8Z,11Z,14Z,17Z)-eicosapentaenoyl-CoA hydrolase (MAR00362), EC 3.1.2.2
   (5Z,8Z,11Z,14Z,17Z)-eicosapentaenoyl-CoA + H2O -> CoA + EPA + H+  (cytosol)
   Genes: ACOT1 or BAAT or ACOT6

42. (7Z,10Z,13Z,16Z,19Z)-docosapentaenoyl-CoA hydrolase (MAR00366), EC 3.1.2.2
   (7Z,10Z,13Z,16Z,19Z)-docosapentaenoyl-CoA + H2O -> CoA + DPA + H+  (cytosol)
   Genes: BAAT or ACOT6

43. (9Z,12Z,15Z,18Z,21Z)-tetracosapentaenoyl-CoA hydrolase (MAR00370), EC 3.1.2.2
   (9Z,12Z,15Z,18Z,21Z)-tetracosapentaenoyl-CoA + H2O -> (9Z,12Z,15Z,18Z,21Z)-TPA + CoA + H+  (cytosol)
   Genes: BAAT or ACOT6

44. (6Z,9Z,12Z,15Z,18Z,21Z)-tetracosahexaenoyl-CoA hydrolase (MAR00374), EC 3.1.2.2
   (6Z,9Z,12Z,15Z,18Z,21Z)-tetracosahexaenoyl-CoA + H2O -> (6Z,9Z,12Z,15Z,18Z,21Z)-THA + CoA + H+  (cytosol)
   Genes: BAAT or ACOT6

45. (4Z,7Z,10Z,13Z,16Z,19Z)-docosahexaenoyl-CoA hydrolase (MAR00378), EC 3.1.2.2
   (4Z,7Z,10Z,13Z,16Z,19Z)-docosahexaenoyl-CoA + H2O -> CoA + DHA + H+  (cytosol)
   Genes: BAAT or ACOT6

46. (11Z,14Z,17Z)-eicosatrienoyl-CoA hydrolase (MAR00382), EC 3.1.2.2
   (11Z,14Z,17Z)-eicosatrienoyl-CoA + H2O -> (11Z,14Z,17Z)-eicosatrienoic acid + CoA + H+  (cytosol)
   Genes: ACOT1 or ACOT7 or BAAT

47. 13,16,19-docosatrienoyl-CoA hydrolase (MAR00386), EC 3.1.2.2
   13,16,19-docosatrienoyl-CoA + H2O -> 13,16,19-docosatrienoic acid + CoA + H+  (cytosol)
   Genes: BAAT or ACOT6

48. 10,13,16,19-docosatetraenoyl-CoA hydrolase (MAR00390), EC 3.1.2.2
   10,13,16,19-docosatetraenoyl-CoA + H2O -> 10,13,16,19-docosatetraenoic acid + CoA + H+  (cytosol)
   Genes: BAAT or ACOT6

49. 12,15,18,21-tetracosatetraenoyl-CoA hydrolase (MAR00394), EC 3.1.2.2
   12,15,18,21-tetracosatetraenoyl-CoA + H2O -> 12,15,18,21-tetracosatetraenoic acid + CoA + H+  (cytosol)
   Genes: BAAT or ACOT6

50. Linoleoyl-CoA hydrolase (MAR00398), EC 3.1.2.2
   H2O + linoleoyl-CoA -> CoA + H+ + linoleate  (cytosol)
   Genes: ACOT1 or ACOT7 or BAAT or ACOT13 or THEM4

51. Gamma-linolenoyl-CoA hydrolase (MAR00402), EC 3.1.2.2
   gamma-linolenoyl-CoA + H2O -> CoA + gamma-linolenate + H+  (cytosol)
   Genes: ACOT1 or ACOT7 or BAAT or ACOT13 or THEM4

52. Dihomo-gamma-linolenoyl-CoA hydrolase (MAR00406), EC 3.1.2.2
   dihomo-gamma-linolenoyl-CoA + H2O -> CoA + dihomo-gamma-linolenate + H+  (cytosol)
   Genes: ACOT1 or ACOT7 or BAAT or ACOT13 or THEM4

53. Arachidonyl-CoA hydrolase (MAR00410), EC 3.1.2.2
   arachidonyl-CoA + H2O -> arachidonate + CoA + H+  (cytosol)
   Genes: ACOT1 or ACOT7 or BAAT or ACOT13 or THEM4

54. (7Z,10Z,13Z,16Z)-docosatetraenoyl-CoA hydrolase (MAR00414), EC 3.1.2.2
   (7Z,10Z,13Z,16Z)-docosatetraenoyl-CoA + H2O -> adrenic acid + CoA + H+  (cytosol)
   Genes: BAAT or ACOT6

55. (9Z,12Z,15Z,18Z)-tetracosatetraenoyl-CoA hydrolase (MAR00418), EC 3.1.2.2
   (9Z,12Z,15Z,18Z)-tetracosatetraenoyl-CoA + H2O -> (9Z,12Z,15Z,18Z)-TTA + CoA + H+  (cytosol)
   Genes: BAAT or ACOT6

56. (6Z,9Z,12Z,15Z,18Z)-tetracosapentaenoyl-CoA hydrolase (MAR00422), EC 3.1.2.2
   (6Z,9Z,12Z,15Z,18Z)-tetracosapentaenoyl-CoA + H2O -> (6Z,9Z,12Z,15Z,18Z)-TPA + CoA + H+  (cytosol)
   Genes: BAAT or ACOT6

57. (4Z,7Z,10Z,13Z,16Z)-docosapentaenoyl-CoA hydrolase (MAR00426), EC 3.1.2.2
   (4Z,7Z,10Z,13Z,16Z)-docosapentaenoyl-CoA + H2O -> (4Z,7Z,10Z,13Z,16Z)-DPA + CoA + H+  (cytosol)
   Genes: BAAT or ACOT6

58. (11Z,14Z)-eicosadienoyl-CoA hydrolase (MAR00430), EC 3.1.2.2
   (11Z,14Z)-eicosadienoyl-CoA + H2O -> (11Z,14Z)-eicosadienoic acid + CoA + H+  (cytosol)
   Genes: ACOT1 or BAAT or ACOT6

59. (13Z,16Z)-docosadienoyl-CoA hydrolase (MAR00434), EC 3.1.2.2
   (13Z,16Z)-docosadienoyl-CoA + H2O -> (13Z,16Z)-docosadienoic acid + CoA + H+  (cytosol)
   Genes: BAAT or ACOT6

60. 10,13,16-docosatrienoyl-CoA hydrolase (MAR00438), EC 3.1.2.2
   10,13,16-docosatrienoyl-CoA + H2O -> 10,13,16-docosatriynoic acid + CoA + H+  (cytosol)
   Genes: BAAT or ACOT6

61. Propanoyl-CoA hydrolase (peroxisomal) (MAR03009), EC 3.1.2.2
   H2O + propanoyl-CoA -> CoA + H+ + propanoate  (peroxisome)
   Genes: ACOT8 or ACOT4
   Evidence: PMID 11013297, 11013297

62. Acetyl-CoA hydrolase (peroxisomal) (MAR03475), EC 3.1.2.27
   acetyl-CoA + H2O -> acetate + CoA + H+  (peroxisome)
   Genes: ACOT8 or ACOT4
   Evidence: PMID 10092594, 16756494

63. Formyl-CoA hydrolase (MAR03476)
   formyl-CoA + H2O -> CoA + formate + H+  (peroxisome)
   Evidence: PMID 9166898

64. Formyl-CoA hydrolase (MAR03477)
   formyl-CoA + H2O -> CoA + formate + H+  (cytosol)
   Evidence: PMID 9166898

65. Butyryl-CoA hydrolase (MAR20169), EC 3.1.2.2
   butyryl-CoA + H2O -> butyrate + CoA + H+  (cytosol)
   Genes: ACOT12

66. Octanoyl-CoA hydrolase (MAR20170), EC 3.1.2.2
   H2O + octanoyl-CoA -> CoA + H+ + octanoic acid  (cytosol)
   Genes: ACOT7

67. Decanoyl-CoA hydrolase (MAR20171), EC 3.1.2.2
   decanoyl-CoA + H2O -> CoA + decanoic acid + H+  (cytosol)
   Genes: ACOT7

68. Undecanoyl-CoA hydrolase (MAR20172), EC 3.1.2.2
   H2O + undecanoyl-CoA -> CoA + H+ + undecylic acid  (cytosol)
   Genes: ACOT7

Genes: ACOT7, ACOT1, BAAT, ACOT13, THEM4, ACOT6, ACOT8, ACOT4, ACOT12